Pathway: Pyruvate metabolism - Synechococcus sp. CC9902
KEGG pathway sye00620
Organism: Synechococcus sp. CC9902 (Prokaryotes > Bacteria > Cyanobacteriota > Synechococcus)
Projected from a reference pathway through KEGG orthologs, so not all of it need apply to this organism.
Class: Metabolism > Carbohydrate metabolism

Pyruvate oxidation, pyruvate => acetyl-CoA (module M00307, complete in this genome):
1. Pyruvate + Thiamin diphosphate => 2-(alpha-Hydroxyethyl)thiamine diphosphate. Pyruvate + Thiamin diphosphate <=> 2-(alpha-Hydroxyethyl)thiamine diphosphate + CO2 (R00014, EC 1.2.4.1). Catalysed by pyruvate dehydrogenase E1 component subunit alpha: Syncc9902_1519; pyruvate dehydrogenase E1 component subunit beta: Syncc9902_1280.
2. 2-(alpha-Hydroxyethyl)thiamine diphosphate + Enzyme N6-(lipoyl)lysine <=> [Dihydrolipoyllysine-residue acetyltransferase] S-acetyldihydrolipoyllysine + Thiamin diphosphate (R03270, EC 1.2.4.1). Catalysed by pyruvate dehydrogenase E1 component subunit alpha: Syncc9902_1519; pyruvate dehydrogenase E1 component subunit beta: Syncc9902_1280.
3. [Dihydrolipoyllysine-residue acetyltransferase] S-acetyldihydrolipoyllysine <=> Acetyl-CoA + Enzyme N6-(dihydrolipoyl)lysine. Acetyl-CoA + Enzyme N6-(dihydrolipoyl)lysine <=> CoA + [Dihydrolipoyllysine-residue acetyltransferase] S-acetyldihydrolipoyllysine (R02569, EC 2.3.1.12). Catalysed by pyruvate dehydrogenase E2 component (dihydrolipoyllysine-residue acetyltransferase): Syncc9902_0662.
Alternative to steps 1-3: Pyruvate => Acetyl-CoA. Pyruvate + CoA + NAD+ <=> Acetyl-CoA + CO2 + NADH + H+ (R00209, EC 1.2.1.104). Catalysed by pyruvate dehydrogenase E1 component subunit alpha: Syncc9902_1519; pyruvate dehydrogenase E1 component subunit beta: Syncc9902_1280; dihydrolipoyl dehydrogenase: Syncc9902_1530; pyruvate dehydrogenase E2 component (dihydrolipoyllysine-residue acetyltransferase): Syncc9902_0662.
4. Enzyme N6-(dihydrolipoyl)lysine <=> Enzyme N6-(lipoyl)lysine. Enzyme N6-(dihydrolipoyl)lysine + NAD+ <=> Enzyme N6-(lipoyl)lysine + NADH + H+ (R07618, EC 1.8.1.4). Catalysed by dihydrolipoyl dehydrogenase: Syncc9902_1530.

Further reactions:
Phosphoenolpyruvate => Oxaloacetate. Orthophosphate + Oxaloacetate <=> H2O + Phosphoenolpyruvate + CO2 (R00345, EC 4.1.1.31). Catalysed by phosphoenolpyruvate carboxylase: Syncc9902_1933.
Phosphoenolpyruvate => Pyruvate. ATP + Pyruvate <=> ADP + Phosphoenolpyruvate (R00200, EC 2.7.1.40). Catalysed by pyruvate kinase: Syncc9902_1063.
Acetyl phosphate => Acetate. Acetyl phosphate + H2O <=> Acetate + Orthophosphate (R00317, EC 3.6.1.7). Catalysed by acylphosphatase: Syncc9902_0745.
Acetate <=> Acetyl adenylate. ATP + Acetate <=> Diphosphate + Acetyl adenylate (R00316, EC 6.2.1.1). Catalysed by acetyl-CoA synthetase: Syncc9902_1318.
Acetyl adenylate <=> Acetyl-CoA. Acetyl adenylate + CoA <=> AMP + Acetyl-CoA (R00236, EC 6.2.1.1). Catalysed by acetyl-CoA synthetase: Syncc9902_1318.
Acetyl-CoA => Malonyl-CoA. ATP + Acetyl-CoA + HCO3- <=> ADP + Orthophosphate + Malonyl-CoA (R00742, EC 6.4.1.2). Catalysed by acetyl-CoA carboxylase, biotin carboxylase subunit: Syncc9902_0421; acetyl-CoA carboxylase carboxyl transferase subunit alpha: Syncc9902_1633; acetyl-CoA carboxylase carboxyl transferase subunit beta: Syncc9902_0793; acetyl-CoA carboxylase biotin carboxyl carrier protein: Syncc9902_0030.
Acetyl-CoA => alpha-Isopropylmalate. alpha-Isopropylmalate + CoA <=> Acetyl-CoA + 3-Methyl-2-oxobutanoic acid + H2O (R01213, EC 2.3.3.13). Catalysed by 2-isopropylmalate synthase: Syncc9902_0727.
Phosphoenolpyruvate => Pyruvate. Nucleoside triphosphate + Pyruvate <=> NDP + Phosphoenolpyruvate (R02320, EC 2.7.1.40). Catalysed by pyruvate kinase: Syncc9902_1063.
(S)-Malate <=> Fumarate. (S)-Malate <=> Fumarate + H2O (R01082, EC 4.2.1.2). Catalysed by fumarate hydratase, class II: Syncc9902_0628.
(S)-Malate <=> Oxaloacetate. (S)-Malate + FAD <=> Oxaloacetate + FADH2 (R01257, EC 1.1.5.4). Catalysed by malate dehydrogenase (quinone): Syncc9902_1584.
Acetaldehyde <=> Acetate. Acetaldehyde + NAD+ + H2O <=> Acetate + NADH + H+ (R00710, EC 1.2.1.3). Catalysed by aldehyde dehydrogenase (NAD+): Syncc9902_1838.
(R)-S-Lactoylglutathione => (R)-Lactate. (R)-S-Lactoylglutathione + H2O <=> Glutathione + (R)-Lactate (R01736, EC 3.1.2.6). Catalysed by hydroxyacylglutathione hydrolase: Syncc9902_0879.
(R)-S-Lactoylglutathione <=> Methylglyoxal. (R)-S-Lactoylglutathione <=> Glutathione + Methylglyoxal (R02530, EC 4.4.1.5). Catalysed by lactoylglutathione lyase: Syncc9902_2160.

Modules complete in this genome:
Pyruvate oxidation, pyruvate => acetyl-CoA (M00307)
